v4.1.2 (JBiaggi/GECKO): Other types of O-glycan biosynthesis
Organism: Yarrowia lipolytica
6 reactions and 7 genes.

reaction | equation | compartment | EC | gene rule | PMID
y000192_EXP_1: alpha 1,2-mannosyltransferase | 1.81845 prot_Q6CHQ0 [cytoplasm] + beta-D-mannosyldiacetylchitobiosyldiphosphodolichol [Golgi] + GDP-alpha-D-mannose [Golgi] -> alpha-D-mannosyl-beta-D-mannosyldiacetylchitobiosyldiphosphodolichol [Golgi] + GDP [Golgi] + H+ [Golgi] | several | 2.4.1.- | YALI0A06589g | 14752117, 21623372, 8631921, 9020857
y000192_EXP_2: alpha 1,2-mannosyltransferase | 0.174016 prot_Q6CG17 [cytoplasm] + beta-D-mannosyldiacetylchitobiosyldiphosphodolichol [Golgi] + GDP-alpha-D-mannose [Golgi] -> alpha-D-mannosyl-beta-D-mannosyldiacetylchitobiosyldiphosphodolichol [Golgi] + GDP [Golgi] + H+ [Golgi] | several | 2.4.1.- | YALI0B01672g | 14752117, 21623372, 8631921, 9020857
y000192_EXP_3: alpha 1,2-mannosyltransferase | 12.4342 prot_Q6C7C7 [cytoplasm] + beta-D-mannosyldiacetylchitobiosyldiphosphodolichol [Golgi] + GDP-alpha-D-mannose [Golgi] -> alpha-D-mannosyl-beta-D-mannosyldiacetylchitobiosyldiphosphodolichol [Golgi] + GDP [Golgi] + H+ [Golgi] | several | 2.4.1.- | YALI0E01892g | 14752117, 21623372, 8631921, 9020857
y000192_EXP_4: alpha 1,2-mannosyltransferase | 5.74658 prot_Q6C0C8 [cytoplasm] + beta-D-mannosyldiacetylchitobiosyldiphosphodolichol [Golgi] + GDP-alpha-D-mannose [Golgi] -> alpha-D-mannosyl-beta-D-mannosyldiacetylchitobiosyldiphosphodolichol [Golgi] + GDP [Golgi] + H+ [Golgi] | several | 2.4.1.- | YALI0F25817g | 14752117, 21623372, 8631921, 9020857
y000362_EXP_1: dolichyl-phosphate-mannose--protein mannosyltransferase | 9.80417 prot_Q6C6H5 [cytoplasm] + dolichyl D-mannosyl phosphate [endoplasmic reticulum] -> dolichyl phosphate [endoplasmic reticulum] + H+ [endoplasmic reticulum] + mannan [endoplasmic reticulum] | several | 2.4.1.109 | YALI0E09493g | -
y000362_EXP_2: dolichyl-phosphate-mannose--protein mannosyltransferase | 1.82052 prot_Q6C9Y4 [cytoplasm] + 4.6551 prot_Q6CAV8 [cytoplasm] + dolichyl D-mannosyl phosphate [endoplasmic reticulum] -> dolichyl phosphate [endoplasmic reticulum] + H+ [endoplasmic reticulum] + mannan [endoplasmic reticulum] | several | 2.4.1.109 | YALI0C23969g and YALI0D07370g | -

Genes: YALI0A06589g, YALI0B01672g, YALI0E01892g, YALI0F25817g, YALI0E09493g, YALI0C23969g, YALI0D07370g